One subsystem of blankName (QuantitativeBiology/ai-hackathon-humangem), a genome-scale metabolic model of Homo sapiens: 50 reactions and 9 genes.

1. MAR03053
   12,15,18,21-tetracosatetraenoyl-CoA + 11 CoA + 7 FAD + 11 H2O + 11 NAD+ → 12 acetyl-CoA + 7 FADH2 + 11 H+ + 11 NADH  (peroxisome)

2. MAR03054
   (9Z,12Z,15Z,18Z,21Z)-tetracosapentaenoyl-CoA + 11 CoA + 6 FAD + 11 H2O + 11 NAD+ → 12 acetyl-CoA + 6 FADH2 + 11 H+ + 11 NADH  (peroxisome)

3. MAR03055
   (9Z,12Z,15Z,18Z)-tetracosatetraenoyl-CoA + 11 CoA + 11 FAD + 11 H2O + 11 NAD+ → 12 acetyl-CoA + 11 FADH2 + 3 H+ + 11 NADH  (peroxisome)

4. MAR03057, EC 1.3.3.6
   FAD + hexacosanoyl-CoA → (2E)-hexacosenoyl-CoA + FADH2  (peroxisome)
   Genes: ACOX3 or ACOX1
   Evidence: PMID 7876265, 17458872
   MetaNetX MNXR124346

5. MAR03058, EC 4.2.1.17
   (2E)-hexacosenoyl-CoA + H2O → 3-hydroxyhexacosanoyl-CoA  (peroxisome)
   Genes: HADHA and EHHADH and ECI1 and ECI2
   Evidence: PMID 16385454, 8902629, 9089413
   MetaNetX MNXR124345

6. MAR03059, EC 1.1.1.35, 1.1.1.211
   3-hydroxyhexacosanoyl-CoA + NAD+ → 3-oxohexacosanoyl-CoA + H+ + NADH  (peroxisome)
   Genes: ACAA1 and EHHADH and HSD17B4
   Evidence: PMID 16385454, 8902629, 9089413
   MetaNetX MNXR124344

7. MAR03060, EC 2.3.1.16
   3-oxohexacosanoyl-CoA + CoA → acetyl-CoA + tetracosanoyl-CoA  (peroxisome)
   Genes: ACAA1 and MYO5B
   Evidence: PMID 1679347
   MetaNetX MNXR124343

8. MAR03062, EC 1.3.3.6
   FAD + tetracosanoyl-CoA → (2E)-tetracosenoyl-CoA + FADH2  (peroxisome)
   Genes: ACOX3 or ACOX1
   Rhea 40320, 40319

9. MAR03063, EC 4.2.1.17
   (2E)-tetracosenoyl-CoA + H2O → 3-hydroxytetracosanoyl-CoA  (peroxisome)
   Genes: HADHA and EHHADH and ECI1 and ECI2

10. MAR03064, EC 1.1.1.35, 1.1.1.211
   3-hydroxytetracosanoyl-CoA + NAD+ → 3-oxotetracosanoyl-CoA + H+ + NADH  (peroxisome)
   Genes: ACAA1 and EHHADH and HSD17B4

11. MAR03065, EC 2.3.1.16
   3-oxotetracosanoyl-CoA + CoA → acetyl-CoA + docosanoyl-CoA  (peroxisome)
   Genes: ACAA1 and MYO5B

12. MAR03066, EC 1.3.3.6
   docosanoyl-CoA + FAD → (2E)-docosenoyl-CoA + FADH2  (peroxisome)
   Genes: ACOX3 or ACOX1

13. MAR03067, EC 4.2.1.17
   (2E)-docosenoyl-CoA + H2O → 3-hydroxydocosanoyl-CoA  (peroxisome)
   Genes: HADHA and EHHADH and ECI1 and ECI2

14. MAR03068, EC 1.1.1.35, 1.1.1.211
   3-hydroxydocosanoyl-CoA + NAD+ → 3-oxodocosanoyl-CoA + H+ + NADH  (peroxisome)
   Genes: ACAA1 and EHHADH and HSD17B4

15. MAR03069, EC 2.3.1.16
   3-oxodocosanoyl-CoA + CoA → acetyl-CoA + eicosanoyl-CoA  (peroxisome)
   Genes: ACAA1 and MYO5B

16. MAR03070, EC 1.3.3.6
   eicosanoyl-CoA + FAD → (2E)-eicosenoyl-CoA + FADH2  (peroxisome)
   Genes: ACOX3 or ACOX1

17. MAR03071, EC 4.2.1.17
   (2E)-eicosenoyl-CoA + H2O → 3-hydroxyeicosanoyl-CoA  (peroxisome)
   Genes: HADHA and EHHADH and ECI1 and ECI2

18. MAR03072, EC 1.1.1.35, 1.1.1.211
   3-hydroxyeicosanoyl-CoA + NAD+ → 3-oxoeicosanoyl-CoA + H+ + NADH  (peroxisome)
   Genes: ACAA1 and EHHADH and HSD17B4

19. MAR03073, EC 2.3.1.16
   3-oxoeicosanoyl-CoA + CoA → acetyl-CoA + stearoyl-CoA  (peroxisome)
   Genes: ACAA1 and MYO5B

20. MAR03074, EC 1.3.3.6
   FAD + stearoyl-CoA → (2E)-octadecenoyl-CoA + FADH2  (peroxisome)
   Genes: ACOX3 or ACOX1

21. MAR03075, EC 4.2.1.17
   (2E)-octadecenoyl-CoA + H2O → 3-hydroxyoctadecanoyl-CoA  (peroxisome)
   Genes: HADHA and EHHADH and ECI1 and ECI2
   Rhea 35349, 35347; KEGG R07760

22. MAR03076, EC 1.1.1.35, 1.1.1.211
   3-hydroxyoctadecanoyl-CoA + NAD+ → 3-oxooctadecanoyl-CoA + H+ + NADH  (peroxisome)
   Genes: ACAA1 and EHHADH and HSD17B4
   Rhea 35276, 35275

23. MAR03077, EC 2.3.1.16
   3-oxooctadecanoyl-CoA + CoA → acetyl-CoA + palmitoyl-CoA  (peroxisome)
   Genes: ACAA1 and MYO5B

24. MAR03078, EC 1.3.3.6
   FAD + palmitoyl-CoA → (2E)-hexadecenoyl-CoA + FADH2  (peroxisome)
   Genes: ACOX3 or ACOX1
   Evidence: PMID 17603022, 6240978, 7876265
   MetaNetX MNXR95367

25. (S)-3-Hydroxyhexadecanoyl-CoA hydro-lyase, EC 4.2.1.17
   (2E)-hexadecenoyl-CoA + H2O → (S)-3-hydroxyhexadecanoyl-CoA  (peroxisome)
   Genes: HADHA and EHHADH and ECI1 and ECI2
   Evidence: PMID 8012501, 8188243
   Rhea 31163; KEGG R04738; MetaNetX MNXR97892

26. (S)-3-Hydroxyhexadecanoyl-CoA:NAD+ oxidoreductase, EC 1.1.1.35, 1.1.1.211
   (S)-3-hydroxyhexadecanoyl-CoA + NAD+ → 3-oxopalmitoyl-CoA + H+ + NADH  (peroxisome)
   Genes: ACAA1 and EHHADH and HSD17B4
   Evidence: PMID 10231530, 10329704, 1550553, 1651711, 7150615, 8188243, 8687463, 9553139
   Rhea 31159; KEGG R04737; MetaNetX MNXR100548

27. myristoyl-CoA:acetylCoA C-myristoyltransferase, EC 2.3.1.16
   3-oxopalmitoyl-CoA + CoA → acetyl-CoA + myristoyl-CoA  (peroxisome)
   Genes: ACAA1 and MYO5B
   Evidence: PMID 10706581, 1121274, 1679347, 3194209, 6378901, 8241273
   Rhea 18161; KEGG R03991; MetaNetX MNXR95203

28. MAR03082, EC 1.3.3.6
   FAD + myristoyl-CoA → (2E)-tetradecenoyl-CoA + FADH2  (peroxisome)
   Genes: ACOX3 or ACOX1
   Evidence: PMID 17603022, 6240978, 7876265

29. (S)-3-Hydroxytetradecanoyl-CoA hydro-lyase, EC 4.2.1.17
   (2E)-tetradecenoyl-CoA + H2O → (S)-3-hydroxytetradecanoyl-CoA  (peroxisome)
   Genes: HADHA and EHHADH and ECI1 and ECI2
   Evidence: PMID 8012501, 8188243
   Rhea 31171; KEGG R04740; MetaNetX MNXR97891

30. (S)-3-Hydroxytetradecanoyl-CoA:NAD+ oxidoreductase, EC 1.1.1.35, 1.1.1.211
   (S)-3-hydroxytetradecanoyl-CoA + NAD+ → 3-oxotetradecanoyl-CoA + H+ + NADH  (peroxisome)
   Genes: ACAA1 and EHHADH and HSD17B4
   Evidence: PMID 10231530, 10329704, 1550553, 1651711, 7150615, 8188243, 8687463, 9553139
   Rhea 31167; KEGG R04739; MetaNetX MNXR100547

31. Lauroyl-CoA:acetyl-CoA C-acyltransferase, EC 2.3.1.16
   3-oxotetradecanoyl-CoA + CoA → acetyl-CoA + lauroyl-CoA  (peroxisome)
   Genes: ACAA1 and MYO5B
   Evidence: PMID 1121274, 1679347, 3194209, 6378901, 8241273
   Rhea 31091; KEGG R03858; MetaNetX MNXR95201

32. MAR03086, EC 1.3.3.6
   FAD + lauroyl-CoA → (2E)-dodecenoyl-CoA + FADH2  (peroxisome)
   Genes: ACOX3 or ACOX1
   Evidence: PMID 17603022, 6240978, 7876265
   MetaNetX MNXR95365

33. (S)-3-Hydroxydodecanoyl-CoA hydro-lyase, EC 4.2.1.17
   (2E)-dodecenoyl-CoA + H2O → (S)-3-hydroxydodecanoyl-CoA  (peroxisome)
   Genes: HADHA and EHHADH and ECI1 and ECI2
   Evidence: PMID 8012501, 8188243
   Rhea 31075; KEGG R04170; MetaNetX MNXR97890

34. (S)-3-hydroxydodecanoyl-CoA:NAD+ oxidoreductase, EC 1.1.1.35, 1.1.1.211
   (S)-3-hydroxydodecanoyl-CoA + NAD+ → 3-oxododecanoyl-CoA + H+ + NADH  (peroxisome)
   Genes: ACAA1 and EHHADH and HSD17B4
   Evidence: PMID 10231530, 10329704, 1550553, 1651711, 7150615, 8188243, 8687463, 9553139
   Rhea 31179; KEGG R04741; MetaNetX MNXR100546

35. Decanoyl-CoA:acetyl-CoA C-acyltransferase, EC 2.3.1.16
   3-oxododecanoyl-CoA + CoA → acetyl-CoA + decanoyl-CoA  (peroxisome)
   Genes: ACAA1 and MYO5B
   Evidence: PMID 1121274, 1679347, 3194209, 6378901, 8241273
   Rhea 31185, 31183; KEGG R04742; MetaNetX MNXR95199, MNXR95200

36. MAR03090, EC 1.3.3.6
   decanoyl-CoA + FAD → (2E)-decenoyl-CoA + FADH2  (peroxisome)
   Genes: ACOX3 or ACOX1
   Evidence: PMID 17603022, 6240978, 7876265
   Rhea 40180, 40179; MetaNetX MNXR95364

37. (S)-Hydroxydecanoyl-CoA hydro-lyase, EC 4.2.1.17
   (2E)-decenoyl-CoA + H2O → (S)-hydroxydecanoyl-CoA  (peroxisome)
   Genes: HADHA and EHHADH and ECI1 and ECI2
   Evidence: PMID 8012501, 8188243
   Rhea 31191; KEGG R04744; MetaNetX MNXR97889

38. (S)-hydroxydecanoyl-CoA:NAD+ oxidoreductase, EC 1.1.1.35, 1.1.1.211
   (S)-hydroxydecanoyl-CoA + NAD+ → 3-oxodecanoyl-CoA + H+ + NADH  (peroxisome)
   Genes: ACAA1 and EHHADH and HSD17B4
   Evidence: PMID 10231530, 10329704, 1550553, 1651711, 7150615, 8188243, 8687463, 9553139
   Rhea 31187; KEGG R04743; MetaNetX MNXR100545

39. Octanoyl-CoA:acetyl-CoA C-acyltransferase, EC 2.3.1.16
   3-oxodecanoyl-CoA + CoA → acetyl-CoA + octanoyl-CoA  (peroxisome)
   Genes: ACAA1 and MYO5B
   Evidence: PMID 1121274, 1679347, 3194209, 6378901, 8241273
   Rhea 31089, 31087; KEGG R03778; MetaNetX MNXR95198

40. MAR03094, EC 1.3.3.6
   FAD + octanoyl-CoA → (2E)-octenoyl-CoA + FADH2  (peroxisome)
   Genes: ACOX3 or ACOX1
   Evidence: PMID 13295225, 3597357
   Rhea 40176, 40175

41. (S)-Hydroxyoctanoyl-CoA hydro-lyase, EC 4.2.1.17
   (2E)-octenoyl-CoA + H2O → (S)-hydroxyoctanoyl-CoA  (peroxisome)
   Genes: HADHA and EHHADH and ECI1 and ECI2
   Evidence: PMID 8012501, 8188243, 13295248
   Rhea 31199; KEGG R04746

42. (S)-hydroxyoctanoyl-CoA:NAD+ oxidoreductase, EC 1.1.1.35, 1.1.1.211
   (S)-hydroxyoctanoyl-CoA + NAD+ → 3-oxooctanoyl-CoA + H+ + NADH  (peroxisome)
   Genes: ACAA1 and EHHADH and HSD17B4
   Evidence: PMID 10231530, 10329704, 1550553, 1651711, 7150615, 8188243, 8687463, 9553139, 8687463
   Rhea 31195; KEGG R04745

43. Hexanoyl-CoA:acetyl-CoA C-acyltransferase, EC 2.3.1.16
   3-oxooctanoyl-CoA + CoA → acetyl-CoA + hexanoyl-CoA  (peroxisome)
   Genes: ACAA1 and MYO5B
   Evidence: PMID 1121274, 1679347, 3194209, 6378901, 8241273, 1550553
   Rhea 31205, 31203; KEGG R04747

44. MAR03098, EC 1.3.3.6
   FAD + hexanoyl-CoA → (2E)-hexenoyl-CoA + FADH2  (peroxisome)
   Genes: ACOX3 or ACOX1
   Evidence: PMID 13295225, 3597357
   Rhea 40312, 40311

45. (S)-Hydroxyhexanoyl-CoA hydro-lyase, EC 4.2.1.17
   (2E)-hexenoyl-CoA + H2O → (S)-hydroxyhexanoyl-CoA  (peroxisome)
   Genes: HADHA and EHHADH and ECI1 and ECI2
   Evidence: PMID 8012501, 8188243, 13295248
   Rhea 30547; KEGG R04749

46. (S)-hydroxyhexanoyl-CoA:NAD+ oxidoreductase, EC 1.1.1.35, 1.1.1.211
   (S)-hydroxyhexanoyl-CoA + NAD+ → 3-oxohexanoyl-CoA + H+ + NADH  (peroxisome)
   Genes: ACAA1 and EHHADH and HSD17B4
   Evidence: PMID 10231530, 10329704, 1550553, 1651711, 7150615, 8188243, 8687463, 9553139, 8687463
   Rhea 31143; KEGG R04748

47. butanoyl-CoA:acetyl-CoA C-butanoyltransferase, EC 2.3.1.16
   3-oxohexanoyl-CoA + CoA → acetyl-CoA + butyryl-CoA  (peroxisome)
   Genes: ACAA1 and MYO5B
   Evidence: PMID 10806397, 1121274, 1679347, 1735445, 1979337, 2048733, 3194209, 6378901, 8241273, 1550553
   Rhea 31111; KEGG R01177

48. MAR03102, EC 1.3.3.6
   butyryl-CoA + FAD → crotonyl-CoA + FADH2  (peroxisome)
   Genes: ACOX3 or ACOX1
   Evidence: PMID 13295225, 3597357

49. (S)-3-hydroxybutanoyl-CoA hydro-lyase, EC 4.2.1.17
   crotonyl-CoA + H2O → (S)-3-hydroxybutyryl-CoA  (peroxisome)
   Genes: HADHA and EHHADH and ECI1 and ECI2
   Evidence: PMID 1735445, 8012501, 8188243, 13295248
   Rhea 26558; KEGG R03026

50. (S)-3-Hydroxybutanoyl-CoA:NAD+ oxidoreductase, EC 1.1.1.35, 1.1.1.211
   (S)-3-hydroxybutyryl-CoA + NAD+ → acetoacetyl-CoA + H+ + NADH  (peroxisome)
   Genes: ACAA1 and EHHADH and HSD17B4
   Evidence: PMID 10231530, 10329704, 1651711, 1735445, 6773478, 7150615, 8188243, 8687463, 9553139, 8687463, 10231530
   Rhea 30799; KEGG R01975

Subsystem: Beta oxidation of even-chain fatty acids (peroxisomal)